Pathway: Sulfur metabolism - Devosia sp. D6-9
KEGG pathway devd00920
Organism: Devosia sp. D6-9 (Prokaryotes > Bacteria > Alphaproteobacteria > Devosia)
Genes are placed on KEGG's reference pathway by orthology. The organism may not use every step.
Only part of this genome's gene assignments is listed here.
Class: Metabolism > Energy metabolism

Reactions:
- Sulfate <=> Adenylyl sulfate. ATP + Sulfate <=> Diphosphate + Adenylyl sulfate (R00529, EC 2.7.7.4). Catalysed by bifunctional enzyme CysN/CysC: cysN (GHV40_10950); sulfate adenylyltransferase subunit 2: cysD (GHV40_10945).
- Adenylyl sulfate => 3'-Phosphoadenylyl sulfate. ATP + Adenylyl sulfate <=> ADP + 3'-Phosphoadenylyl sulfate (R00509, EC 2.7.1.25). Catalysed by bifunctional enzyme CysN/CysC: cysN.
- L-Serine => O-Acetyl-L-serine. L-Serine + Acetyl-CoA <=> O-Acetyl-L-serine + CoA (R00586, EC 2.3.1.30). Catalysed by serine O-acetyltransferase: cysE (GHV40_08740).
- 3'-Phosphoadenylyl sulfate => Adenylyl sulfate. 3'-Phosphoadenylyl sulfate + H2O <=> Adenylyl sulfate + Orthophosphate (R00508, EC 3.1.3.7). Catalysed by 3'(2'), 5'-bisphosphate nucleotidase: cysQ (GHV40_15450).
- O-Succinyl-L-homoserine + Hydrogen sulfide => Succinate + L-Homocysteine. O-Succinyl-L-homoserine + Hydrogen sulfide <=> L-Homocysteine + Succinate (R01288, EC 2.5.1.-). Catalysed by O-succinylhomoserine sulfhydrylase: metZ (GHV40_17965).

Other genes on the map:
- GHV40_03070: sulfate ABC transporter substrate-binding protein [K23163]

Modules complete in this genome:
- Cysteine biosynthesis, serine => cysteine (M00021)
